A KEGG organism pathway
Organism: Listeria ivanovii subsp. londoniensis WSLC 30151 (Prokaryotes > Bacteria > Bacilli > Listeria)
Derived from the reference map by orthology, which does not show that the pathway is active here.

Reactions:
  UDP-N-acetyl-alpha-D-glucosamine <=> UDP-N-acetyl-D-mannosamine (R00420, EC 5.1.3.14). Catalysed by UDP-N-acetylglucosamine 2-epimerase (non-hydrolysing): JL53_13585.
  D-Glucose 1-phosphate <=> UDP-glucose. UTP + D-Glucose 1-phosphate <=> Diphosphate + UDP-glucose (R00289, EC 2.7.7.9). Catalysed by UTP--glucose-1-phosphate uridylyltransferase: JL53_06165.
  N-Acetyl-alpha-D-glucosamine 1-phosphate => UDP-N-acetyl-alpha-D-glucosamine. UTP + N-Acetyl-alpha-D-glucosamine 1-phosphate <=> Diphosphate + UDP-N-acetyl-alpha-D-glucosamine (R00416, EC 2.7.7.23). Catalysed by bifunctional UDP-N-acetylglucosamine pyrophosphorylase / glucosamine-1-phosphate N-acetyltransferase: glmU (JL53_01385).

Other genes on the map:
  JL53_13275: UDP-glucose 4-epimerase [K01784; EC 5.1.3.2]
  JL53_11705: mannose-6-phosphate isomerase [K01809; EC 5.3.1.8]
  JL53_04985: phosphomannomutase [K01840; EC 5.4.2.8]

The pathway described above: O-Antigen nucleotide sugar biosynthesis - Listeria ivanovii subsp. londoniensis WSLC 30151
KEGG pathway lio00541
Class: Metabolism > Glycan biosynthesis and metabolism
